Inositol phosphate metabolism in Lactobacillus sp. HMSC073D04
Subsystem of Lactobacillus sp. HMSC073D04 (Tjmoutinho/Lactobacillus), a genome-scale metabolic model of Lactobacillus sp. HMSC073D04. It holds 6 reactions and 6 genes.
The model file names no subsystems; reactions are grouped by the subsystem or pathway that their identifiers have in BiGG, VMH, KEGG or MetaCyc, so a group may be only a fragment of its pathway.

1. 1D-myo-Inositol 1-phosphate phosphohydrolase, EC 3.1.3.25
   H2O + Inositol 1-phosphate → Phosphate + L-Inositol  (cytosol)
   Genes: 1739528_._3_._peg_._2550

2. ATP:1D-myo-inositol-1,3,4,6-tetrakisphosphate 5-phosphotransferase, EC 2.7.1.140
   ATP + Inositol 1,3,4,6-tetrakisphosphate ⇌ ADP + Inositol 1,3,4,5,6-pentakisphosphate  (cytosol)
   Genes: 1739528_._3_._peg_._1527 or 1739528_._3_._peg_._2851

3. 1D-myo-Inositol 4-phosphate phosphohydrolase, EC 3.1.3.25
   H2O + Inositol 4-phosphate → Phosphate + L-Inositol  (cytosol)
   Genes: 1739528_._3_._peg_._2550

4. 2,4,6/3,5-Pentahydroxycyclohexanone hydro-lyase, EC 4.2.1.44
   2-Inosose → H2O + DKDI  (cytosol)
   Genes: 1739528_._3_._peg_._2326

5. 3D-(3,5/4)-Trihydroxycyclohexane-1,2-dione acylhydrolase (decyclizing), EC 3.7.1.-, 3.7.1.22
   H2O + DKDI → H+ + 5-Deoxy glucuronic acid  (cytosol)
   Genes: 1739528_._3_._peg_._2323

6. 5-Deoxy-glucuranate isomerase, EC 5.3.1.-
   5-Deoxy glucuronic acid ⇌ DKH  (cytosol)
   Genes: 1739528_._3_._peg_._2321

Genes: 1739528_._3_._peg_._2550, 1739528_._3_._peg_._1527, 1739528_._3_._peg_._2851, 1739528_._3_._peg_._2321, 1739528_._3_._peg_._2326, 1739528_._3_._peg_._2323